Phosphotransferase system (PTS) - Escherichia coli BL21-Gold(DE3)pLysS AG
KEGG pathway ebd02060
Organism: Escherichia coli BL21-Gold(DE3)pLysS AG (Prokaryotes > Bacteria > Enterobacteria > Escherichia)
Projected from a reference pathway through KEGG orthologs, so not all of it need apply to this organism.
Class: Environmental Information Processing > Membrane transport

[Interactions and regulation (reference wiring, genes placed by orthology)]
ECBD_1265 [ptsI] activates ECBD_1266 [ptsH] by phosphorylation.
ECBD_1266 [ptsH] activates the complex of ECBD_1264 [crr] + ECBD_2500 [ptsG], ECBD_2983 [nagE], the complex of ECBD_2024 [malX] + ECBD_1264 [crr], ECBD_4310 [bglF], the complex of ECBD_1010 [ascF] + ECBD_1264 [crr], the complex of ECBD_3793 [treB] + ECBD_1264 [crr], the complex of ECBD_1252 [murP] + ECBD_1264 [crr], the complex of ECBD_1908 [celB] + ECBD_1907 [celA] + ECBD_1909 [celC], ECBD_0805 [cmtB]/ECBD_0129 [mtlA]/ECBD_0806 [mtlA], ECBD_2930 [mngA], the complex of ECBD_1822 [manZ] + ECBD_1823 [manY] + ECBD_1824 [manX], the complex of ECBD_0609 [agaV] + ECBD_0607 [agaE] + ECBD_0608 [agaW] + ECBD_0606 [agaF], the complex of ECBD_0602 [agaB] + ECBD_0606 [agaF] + ECBD_0600 [agaD] + ECBD_0601 [agaC], the complex of ECBD_1022 [srlE] + ECBD_1021 [srlB] + ECBD_1023 [srlA], the complex of ECBD_1564 [gatB]/ECBD_3734 [gatB] + ECBD_1565 [gatC]/ECBD_3735 [gatC] + ECBD_1563 [gatA]/ECBD_3737 [gatA] and the complex of ECBD_3841 [ulaA] + ECBD_3839 [ulaC] + ECBD_3840 [ulaB] by phosphorylation.
The complex of ECBD_1264 [crr] + ECBD_2500 [ptsG] is linked to D-Glucose 6-phosphate (relation type not given).
The complex of ECBD_1822 [manZ] + ECBD_1823 [manY] + ECBD_1824 [manX] is linked to D-Mannose 6-phosphate (relation type not given).
ECBD_2983 [nagE] is linked to N-Acetyl-D-glucosamine 6-phosphate (relation type not given).
The complex of ECBD_2024 [malX] + ECBD_1264 [crr] is linked to Maltose 6'-phosphate/D-Glucose 6-phosphate (relation type not given).
ECBD_4310 [bglF] is linked to Arbutin 6-phosphate/Salicin 6-phosphate (relation type not given).
The complex of ECBD_1010 [ascF] + ECBD_1264 [crr] is linked to Arbutin 6-phosphate/Salicin 6-phosphate/6-Phospho-beta-D-glucosyl-(1,4)-D-glucose (relation type not given).
The complex of ECBD_0602 [agaB] + ECBD_0606 [agaF] + ECBD_0600 [agaD] + ECBD_0601 [agaC] is linked to D-Galactosamine 6-phosphate (relation type not given).
The complex of ECBD_0609 [agaV] + ECBD_0607 [agaE] + ECBD_0608 [agaW] + ECBD_0606 [agaF] is linked to N-Acetyl-D-galactosamine 6-phosphate (relation type not given).
The complex of ECBD_1252 [murP] + ECBD_1264 [crr] is linked to N-Acetylmuramic acid 6-phosphate (relation type not given).
The complex of ECBD_3793 [treB] + ECBD_1264 [crr] is linked to alpha,alpha'-Trehalose 6-phosphate (relation type not given).
The complex of ECBD_1564 [gatB]/ECBD_3734 [gatB] + ECBD_1565 [gatC]/ECBD_3735 [gatC] + ECBD_1563 [gatA]/ECBD_3737 [gatA] is linked to Galactitol 1-phosphate (relation type not given).
The complex of ECBD_1022 [srlE] + ECBD_1021 [srlB] + ECBD_1023 [srlA] is linked to Sorbitol 6-phosphate (relation type not given).
ECBD_2930 [mngA] is linked to 2-O-(6-Phospho-alpha-mannosyl)-D-glycerate (relation type not given).
ECBD_0805 [cmtB]/ECBD_0129 [mtlA]/ECBD_0806 [mtlA] is linked to D-Mannitol 1-phosphate (relation type not given).
The complex of ECBD_3841 [ulaA] + ECBD_3839 [ulaC] + ECBD_3840 [ulaB] is linked to L-Ascorbate 6-phosphate (relation type not given).
The complex of ECBD_1908 [celB] + ECBD_1907 [celA] + ECBD_1909 [celC] is linked to N,N'-Diacetylchitobiose 6'-phosphate/6-Phospho-beta-D-glucosyl-(1,4)-D-glucose (relation type not given).
ECBD_1265 [ptsI] activates ECBD_1489 [fruB]/ECBD_1266 [ptsH] by phosphorylation.
ECBD_1489 [fruB]/ECBD_1266 [ptsH] activates ECBD_1491 [fruA] by phosphorylation.
D-Glucose is linked to the complex of ECBD_1264 [crr] + ECBD_2500 [ptsG] (relation type not given).
D-Mannose is linked to the complex of ECBD_1822 [manZ] + ECBD_1823 [manY] + ECBD_1824 [manX] (relation type not given).
ECBD_1490 [fruK] is linked to beta-D-Fructose 1,6-bisphosphate (relation type not given).
N-Acetyl-D-glucosamine is linked to ECBD_2983 [nagE] (relation type not given).
Maltose/D-Glucose is linked to the complex of ECBD_2024 [malX] + ECBD_1264 [crr] (relation type not given).
ECBD_0896 [ptsP] activates ECBD_0536 [ptsO] by phosphorylation.
ECBD_0536 [ptsO] activates ECBD_0538 [ptsN] by phosphorylation.
Arbutin/Salicin is linked to ECBD_4310 [bglF] (relation type not given).
Arbutin/Salicin/Cellobiose is linked to the complex of ECBD_1010 [ascF] + ECBD_1264 [crr] (relation type not given).
N-Acetyl-D-galactosamine is linked to the complex of ECBD_0609 [agaV] + ECBD_0607 [agaE] + ECBD_0608 [agaW] + ECBD_0606 [agaF] (relation type not given).
D-Galactosamine is linked to the complex of ECBD_0602 [agaB] + ECBD_0606 [agaF] + ECBD_0600 [agaD] + ECBD_0601 [agaC] (relation type not given).
Nitrogen is linked to ECBD_0538 [ptsN] (relation type not given).
alpha,alpha-Trehalose is linked to the complex of ECBD_3793 [treB] + ECBD_1264 [crr] (relation type not given).
N-Acetylmuramate is linked to the complex of ECBD_1252 [murP] + ECBD_1264 [crr] (relation type not given).
D-Sorbitol is linked to the complex of ECBD_1022 [srlE] + ECBD_1021 [srlB] + ECBD_1023 [srlA] (relation type not given).
Galactitol is linked to the complex of ECBD_1564 [gatB]/ECBD_3734 [gatB] + ECBD_1565 [gatC]/ECBD_3735 [gatC] + ECBD_1563 [gatA]/ECBD_3737 [gatA] (relation type not given).
Mannitol is linked to ECBD_0805 [cmtB]/ECBD_0129 [mtlA]/ECBD_0806 [mtlA] (relation type not given).
2-O-(alpha-D-Mannosyl)-D-glycerate is linked to ECBD_2930 [mngA] (relation type not given).
Ascorbate is linked to the complex of ECBD_3841 [ulaA] + ECBD_3839 [ulaC] + ECBD_3840 [ulaB] (relation type not given).
Cellobiose/Chitobiose is linked to the complex of ECBD_1908 [celB] + ECBD_1907 [celA] + ECBD_1909 [celC] (relation type not given).

[Genes]
ECBD_1265: phosphoenolpyruvate-protein phosphotransferase [K08483; EC 2.7.3.9]
ECBD_1266: Phosphotransferase system, phosphocarrier protein HPr [K02784]
ECBD_1264: PTS system, glucose subfamily, IIA subunit [K02777; EC 2.7.1.-]
ECBD_2500: PTS system, glucose-specific IIBC subunit [K02779; EC 2.7.1.199]
ECBD_2983: PTS system, N-acetylglucosamine-specific IIBC subunit [K02804; EC 2.7.1.193]
ECBD_2024: PTS system, maltose and glucose-specific IIBC subunit [K02791; EC 2.7.1.199, 2.7.1.208]
ECBD_4310: PTS system, beta-glucoside-specific IIABC subunit [K02757; EC 2.7.1.-]
ECBD_1010: PTS system, maltose and glucose-specific subfamily, IIC subunit [K02753; EC 2.7.1.-]
ECBD_0020: PTS system, alpha-glucoside-specific IIBC subunit [K02750; EC 2.7.1.208, 2.7.1.-]
ECBD_3793: PTS system, trehalose-specific IIBC subunit [K02819; EC 2.7.1.201]
ECBD_1252: phosphotransferase system EIIC [K11192; EC 2.7.1.192]
ECBD_0805: putative PTS IIA-like nitrogen-regulatory protein PtsN [K02798; EC 2.7.1.197]
ECBD_0129: PTS system, mannitol-specific IIC subunit [K02800; EC 2.7.1.197]
ECBD_0806: PTS system, mannitol-specific IIC subunit [K02800; EC 2.7.1.197]
ECBD_2930: PTS system, fructose subfamily, IIC subunit [K11200; EC 2.7.1.195]
ECBD_1909: PTS system, lactose-specific IIa component [K02759; EC 2.7.1.196, 2.7.1.205]
ECBD_1907: PTS system, lactose/cellobiose family IIB subunit [K02760; EC 2.7.1.196, 2.7.1.205]
ECBD_1908: PTS system, cellobiose-specific IIC subunit [K02761]
ECBD_1824: PTS system, mannose/fructose/sorbose family, IIA subunit [K02794; EC 2.7.1.191]
ECBD_1823: PTS system, mannose/fructose/sorbose family, IIC subunit [K02795]
ECBD_1822: PTS system, mannose/fructose/sorbose family, IID subunit [K02796]
ECBD_0606: PTS system fructose subfamily IIA component [K02744; EC 2.7.1.-]
ECBD_0609: PTS system, mannose/fructose/sorbose family, IIB subunit [K02745; EC 2.7.1.-]
ECBD_0608: phosphotransferase system PTS sorbose-specific IIC subunit [K02746]
ECBD_0607: PTS system mannose/fructose/sorbose family IID component [K02747]
ECBD_0602: PTS system, mannose/fructose/sorbose family, IIB subunit [K10984; EC 2.7.1.-]
ECBD_0601: PTS system, mannose/fructose/sorbose family, IIC subunit [K10985]
ECBD_0600: PTS system, mannose/fructose/sorbose family, IID subunit [K10986]
ECBD_1021: PTS system, glucitol/sorbitol-specific IIA subunit [K02781; EC 2.7.1.198]
ECBD_1022: PTS system, glucitol/sorbitol-specific, IIBC subunit [K02782; EC 2.7.1.198]
ECBD_1023: PTS system, glucitol/sorbitol-specific, IIC subunit [K02783]
ECBD_1563: putative PTS IIA-like nitrogen-regulatory protein PtsN [K02773; EC 2.7.1.200]
ECBD_3737: putative PTS IIA-like nitrogen-regulatory protein PtsN [K02773; EC 2.7.1.200]
ECBD_1564: Protein-N(pi)-phosphohistidine--sugar phosphotransferase [K02774; EC 2.7.1.200]
ECBD_3734: Protein-N(pi)-phosphohistidine--sugar phosphotransferase [K02774; EC 2.7.1.200]
ECBD_1565: PTS system, galactitol-specific IIC subunit [K02775]
ECBD_3735: PTS system, galactitol-specific IIC subunit [K02775]
ECBD_3839: putative PTS IIA-like nitrogen-regulatory protein PtsN [K02821; EC 2.7.1.194]
ECBD_3840: Protein-N(pi)-phosphohistidine--sugar phosphotransferase [K02822; EC 2.7.1.194]
ECBD_3841: putative sugar-specific permease SgaT/UlaA [K03475]
ECBD_1489: phosphocarrier, HPr family [K11183; EC 2.7.1.202]
ECBD_1491: PTS system, fructose subfamily, IIC subunit [K02770; EC 2.7.1.202]
ECBD_1490: 1-phosphofructokinase [K00882; EC 2.7.1.56]
ECBD_0896: PTSINtr with GAF domain, PtsP [K08484; EC 2.7.3.9]
ECBD_0536: Phosphotransferase system, phosphocarrier protein HPr [K08485]
ECBD_0538: PTS IIA-like nitrogen-regulatory protein PtsN [K02806; EC 2.7.1.-]
